Path2Models BMID000000142400: Vitamin B6 metabolism
Organism: Enterococcus casseliflavus EC20
8 reactions and 4 genes.
The model assigns no subsystems; reactions are grouped by the KEGG pathway of their KEGG reaction, so a group may be only a fragment of its pathway. Arrows are two-way because the pipeline did not curate directions.

1. ATP:pyridoxal 5'-phosphotransferase, EC 2.7.1.35
   H(+) + pyridoxamine 5'-phosphate(1-) + ADP <=> ATP + pyridoxaminium(1+)  (intracellular)
   Genes: ECBG_01386 or ECBG_02852
   KEGG R02493

2. pyridoxamine-5'-phosphate phosphohydrolase, EC 3.1.3.74
   H2O + pyridoxamine 5'-phosphate(1-) <=> pyridoxaminium(1+) + phosphate  (intracellular)
   Genes: ECBG_01386 or ECBG_02852
   KEGG R02494

3. ATP:pyridoxine 5'-phosphotransferase, EC 2.7.1.-, 2.7.1.35
   H(+) + pyridoxine 5'-phosphate(2-) + ADP <=> ATP + pyridoxine  (intracellular)
   Genes: ECBG_01386 or ECBG_02852
   KEGG R01909

4. pyridoxine-5'-phosphate phosphohydrolase, EC 3.1.3.74
   H2O + pyridoxine 5'-phosphate(2-) <=> pyridoxine + phosphate  (intracellular)
   Genes: ECBG_01386 or ECBG_02852
   KEGG R01911

5. O-Phospho-4-hydroxy-L-threonine phospho-lyase (adding water), EC 4.2.3.1
   H2O + 4-(phosphonooxy)-L-threonine <=> 4-hydroxy-L-threonine + phosphate  (intracellular)
   Genes: ECBG_00706
   KEGG R05086

6. O-Phospho-4-hydroxy-L-threonine:2-oxoglutarate aminotransferase, EC 2.6.1.52
   2-oxoglutarate + 4-(phosphonooxy)-L-threonine <=> (R)-3-hydroxy-2-oxo-4-(phosphonatoooxy)butanoate + L-glutamate  (intracellular)
   Genes: ECBG_02540
   KEGG R05085

7. ATP:pyridoxal 5'-phosphotransferase, EC 2.7.1.35
   H(+) + pyridoxal 5'-phosphate + ADP <=> ATP + pyridoxal  (intracellular)
   Genes: ECBG_01386 or ECBG_02852
   KEGG R00174

8. pyridoxal-5'-phosphate phosphohydrolase, EC 3.1.3.74
   pyridoxal + phosphate <=> pyridoxal 5'-phosphate + H2O  (intracellular)
   Genes: ECBG_01386 or ECBG_02852
   KEGG R00173

Genes: ECBG_01386, ECBG_02852, ECBG_00706, ECBG_02540